all_models_refined (auz107/DS_Lab): Cofactor and Prosthetic Group Biosynthesis (part 1 of 2)
Organism: Escherichia coli
219 reactions and 179 genes.

1. acyl-carrier protein synthase, EC 2.7.8.7
   apoprotein + CoA -> acyl carrier protein + H+ + Adenosine 3',5'-bisphosphate  (cytosol)
   Genes: acpT [b3475] or acpS [b2563]

2. 4-amino-4-deoxychorismate synthase, EC 2.6.1.85
   chorismate + L-Glutamine -> 4-amino-4-deoxychorismate + L-Glutamate  (cytosol)
   Genes: pabA [b3360] and pabB [b1812]

3. 4-aminobenzoate synthase, EC 4.1.3.38
   4-amino-4-deoxychorismate -> 4-Aminobenzoate + H+ + Pyruvate  (cytosol)
   Genes: pabC [b1096]

4. dihydropteroate synthase, EC 2.5.1.15
   4-Aminobenzoate + 6-hydroxymethyl-dihydropterin pyrophosphate -> Dihydropteroate + Diphosphate  (cytosol)
   Genes: folP [b3177]

5. dihydrofolate synthase, EC 6.3.2.12, 6.3.2.17
   ATP + Dihydropteroate + L-Glutamate -> ADP + 7,8-Dihydrofolate + H+ + Phosphate  (cytosol)
   Genes: folC [b2315]

6. dihydrofolate reductase, EC 1.5.1.3
   7,8-Dihydrofolate + H+ + NADPH <-> NADP+ + 5,6,7,8-Tetrahydrofolate  (cytosol)
   Genes: folM [b1606] or folA [b0048]

7. 1-deoxy-D-xylulose 5-phosphate synthase, EC 2.2.1.7
   Glyceraldehyde 3-phosphate + H+ + Pyruvate -> CO2 + 1-deoxy-D-xylulose 5-phosphate  (cytosol)
   Genes: dxs [b0420]

8. 1-deoxy-D-xylulose reductoisomerase, EC 1.1.1.267
   1-deoxy-D-xylulose 5-phosphate + H+ + NADPH -> 2-C-methyl-D-erythritol 4-phosphate + NADP+  (cytosol)
   Genes: dxr [b0173]

9. 2-C-methyl-D-erythritol 4-phosphate cytidylyltransferase, EC 2.7.7.60
   2-C-methyl-D-erythritol 4-phosphate + CTP + H+ -> 4-(cytidine 5'-diphospho)-2-C-methyl-D-erythritol + Diphosphate  (cytosol)
   Genes: ispD [b2747]

10. 4-(cytidine 5'-diphospho)-2-C-methyl-D-erythritol kinase, EC 2.7.1.148
   4-(cytidine 5'-diphospho)-2-C-methyl-D-erythritol + ATP -> 2-phospho-4-(cytidine 5'-diphospho)-2-C-methyl-D-erythritol + ADP + H+  (cytosol)
   Genes: ispE [b1208]

11. 2-C-methyl-D-erythritol 2,4-cyclodiphosphate synthase, EC 4.6.1.12
   2-phospho-4-(cytidine 5'-diphospho)-2-C-methyl-D-erythritol -> 2-C-methyl-D-erythritol 2,4-cyclodiphosphate + CMP  (cytosol)
   Genes: ispF [b2746]

12. 2C-methyl-D-erythritol 2,4 cyclodiphosphate dehydratase
   2-C-methyl-D-erythritol 2,4-cyclodiphosphate + 2 Flavodoxin reduced + H+ -> 2 flavodoxin semi oxidized + 1-hydroxy-2-methyl-2-(E)-butenyl 4-diphosphate + H2O  (cytosol)
   Genes: (fldB [b2895] and ispG [b2515]) or (fldA [b0684] and ispG [b2515])

13. 1-hydroxy-2-methyl-2-(E)-butenyl 4-diphosphate reductase (dmpp), EC 1.17.1.2
   H+ + 1-hydroxy-2-methyl-2-(E)-butenyl 4-diphosphate + NADH -> Dimethylallyl diphosphate + H2O + NAD+  (cytosol)
   Genes: ispH [b0029]

14. dimethylallyltranstransferase, EC 2.5.1.1
   Dimethylallyl diphosphate + Isopentenyl diphosphate -> Geranyl diphosphate + Diphosphate  (cytosol)
   Genes: ispA [b0421]

15. geranyltranstransferase, EC 2.5.1.10
   Geranyl diphosphate + Isopentenyl diphosphate -> Farnesyl diphosphate + Diphosphate  (cytosol)
   Genes: ispA [b0421]

16. Heme O synthase, EC 2.5.1.-
   Farnesyl diphosphate + H2O + Protoheme -> Heme O + Diphosphate  (cytosol)
   Genes: cyoE [b0428]

17. Octaprenyl pyrophosphate synthase, EC 2.5.1.90
   Farnesyl diphosphate + 5 Isopentenyl diphosphate -> all-trans-Octaprenyl diphosphate + 5 Diphosphate  (cytosol)
   Genes: ispB [b3187]

18. 1,4-dihydroxy-2-naphthoate octaprenyltransferase, EC 2.5.1.74
   1,4-Dihydroxy-2-naphthoate + H+ + all-trans-Octaprenyl diphosphate -> 2-Demethylmenaquinol 8 + CO2 + Diphosphate  (cytosol)
   Genes: menA [b3930]

19. S-adenosylmethione:2-demthylmenaquinole methyltransferase (menaquinone 8), EC 2.1.1.163
   2-Demethylmenaquinol 8 + S-Adenosyl-L-methionine -> S-Adenosyl-L-homocysteine + H+ + Menaquinol 8  (cytosol)
   Genes: ubiE [b3833]

20. Hydroxybenzoate octaprenyltransferase, EC 2.5.1.39
   4-Hydroxybenzoate + all-trans-Octaprenyl diphosphate -> 3-Octaprenyl-4-hydroxybenzoate + Diphosphate  (cytosol)
   Genes: ubiA [b4040]

21. Octaprenyl-hydroxybenzoate decarboxylase, EC 4.1.1.98
   3-Octaprenyl-4-hydroxybenzoate + H+ -> 2-Octaprenylphenol + CO2  (cytosol)
   Genes: ubiD [b3843] and ubiX [b2311]

22. 2-Octaprenylphenol hydroxylase
   2-Octaprenylphenol + 0.5 O2 -> 2-Octaprenyl-6-hydroxyphenol  (cytosol)
   Genes: ubiB [b3835]

23. 2-octaprenyl-6-hydroxyphenol methylase, EC 2.1.1.222
   2-Octaprenyl-6-hydroxyphenol + S-Adenosyl-L-methionine -> 2-Octaprenyl-6-methoxyphenol + S-Adenosyl-L-homocysteine + H+  (cytosol)
   Genes: ubiG [b2232]

24. 2-octaprenyl-6-methoxyphenol hydroxylase
   2-Octaprenyl-6-methoxyphenol + 0.5 O2 -> 2-Octaprenyl-6-methoxy-1,4-benzoquinol  (cytosol)
   Genes: ubiH [b2907]

25. 2-Octaprenyl-6-methoxy-benzoquinol methylase, EC 2.1.1.201
   2-Octaprenyl-6-methoxy-1,4-benzoquinol + S-Adenosyl-L-methionine -> 2-Octaprenyl-3-methyl-6-methoxy- 1,4-benzoquinol + S-Adenosyl-L-homocysteine + H+  (cytosol)
   Genes: ubiE [b3833]

26. 2-Octaprenyl-3-methyl-6-methoxy-1,4-benzoquinol hydroxylase
   2-Octaprenyl-3-methyl-6-methoxy- 1,4-benzoquinol + 0.5 O2 -> 2-Octaprenyl-3-methyl-5-hydroxy-6-methoxy-1,4-benzoquinol  (cytosol)
   Genes: ubiF [b0662]

27. 3-Dimethylubiquinonol 3-methyltransferase, EC 2.1.1.64
   2-Octaprenyl-3-methyl-5-hydroxy-6-methoxy-1,4-benzoquinol + S-Adenosyl-L-methionine -> S-Adenosyl-L-homocysteine + H+ + Ubiquinol-8  (cytosol)
   Genes: ubiG [b2232]

28. 2-Octaprenyl-3-methyl-6-methoxy-1,4-benzoquinol hydroxylase (anaerobic)
   2-Octaprenyl-3-methyl-6-methoxy- 1,4-benzoquinol + 2 ATP + 3 H2O + NAD+ -> 2-Octaprenyl-3-methyl-5-hydroxy-6-methoxy-1,4-benzoquinol + 2 ADP + 3 H+ + NADH + 2 Phosphate  (cytosol)

29. 2-octaprenyl-6-methoxyphenol hydroxylase (anaerobic)
   2-Octaprenyl-6-methoxyphenol + 2 ATP + 3 H2O + NAD+ -> 2-Octaprenyl-6-methoxy-1,4-benzoquinol + 2 ADP + 3 H+ + NADH + 2 Phosphate  (cytosol)

30. 2-Octaprenylphenol hydroxylase (anaerobic)
   2-Octaprenylphenol + 2 ATP + 3 H2O + NAD+ -> 2-Octaprenyl-6-hydroxyphenol + 2 ADP + 3 H+ + NADH + 2 Phosphate  (cytosol)

31. Undecaprenyl diphosphate synthase, EC 2.5.1, 2.5.1.31, 2.5.1.
   Farnesyl diphosphate + 8 Isopentenyl diphosphate -> 8 Diphosphate + Undecaprenyl diphosphate  (cytosol)
   Genes: ispU [b0174]

32. isopentenyl-diphosphate D-isomerase, EC 5.3.3.2
   Isopentenyl diphosphate <-> Dimethylallyl diphosphate  (cytosol)
   Genes: idi [b2889]

33. 1-hydroxy-2-methyl-2-(E)-butenyl 4-diphosphate reductase (ipdp), EC 1.17.1.2
   H+ + 1-hydroxy-2-methyl-2-(E)-butenyl 4-diphosphate + NADH -> H2O + Isopentenyl diphosphate + NAD+  (cytosol)
   Genes: ispH [b0029]

34. Pyridoxine 5'-phosphate synthase
   1-deoxy-D-xylulose 5-phosphate + NAD+ + O-Phospho-4-hydroxy-L-threonine -> CO2 + H+ + 2 H2O + NADH + Pyridoxine 5'-phosphate + Phosphate  (cytosol)
   Genes: pdxA [b0052] and pdxJ [b2564]

35. pyridoxine 5'-phosphate oxidase (anaerboic
   NAD+ + Pyridoxine 5'-phosphate -> H+ + NADH + Pyridoxal 5'-phosphate  (cytosol)

36. D-alanine transaminase
   D-Alanine + Pyridoxal 5'-phosphate -> Pyridoxamine 5'-phosphate + Pyruvate  (cytosol)
   Genes: glyA [b2551] or ltaE [b0870]

37. hypothetical enyme, EC 3.1.3.74
   H2O + Pyridoxamine 5'-phosphate -> Phosphate + Pyridoxamine  (cytosol)

38. pyridoxamine kinase, EC 2.7.1.35
   ATP + Pyridoxamine -> ADP + H+ + Pyridoxamine 5'-phosphate  (cytosol)
   Genes: pdxK [b2418]

39. pyridoxamine 5'-phosphate oxidase, EC 1.4.3.5
   H2O + O2 + Pyridoxamine 5'-phosphate -> Hydrogen peroxide + Ammonium + Pyridoxal 5'-phosphate  (cytosol)
   Genes: pdxH [b1638]

40. alanine transaminase
   L-Alanine + Pyridoxal 5'-phosphate -> Pyridoxamine 5'-phosphate + Pyruvate  (cytosol)
   Genes: ltaE [b0870] or glyA [b2551]

41. Pyridoxal 5-phosphate phosphatase, EC 3.1.3.74
   H2O + Pyridoxal 5'-phosphate -> Phosphate + Pyridoxal  (cytosol)
   Genes: cof [b0446] or yigL [b3826] or ybhA [b0766]

42. pyridoxal kinase, EC 2.7.1.35
   ATP + Pyridoxal -> ADP + H+ + Pyridoxal 5'-phosphate  (cytosol)
   Genes: pdxY [b1636] or pdxK [b2418]

43. pyridoxine 5'-phosphate oxidase, EC 1.4.3.5
   O2 + Pyridoxine 5'-phosphate -> Hydrogen peroxide + Pyridoxal 5'-phosphate  (cytosol)
   Genes: pdxH [b1638]

44. Pyridoxine 5-phosphate phosphatase, EC 3.1.3.74
   H2O + Pyridoxine 5'-phosphate -> Phosphate + Pyridoxine  (cytosol)
   Genes: ybhA [b0766]

45. pyridoxine kinase, EC 2.7.1.35
   ATP + Pyridoxine -> ADP + H+ + Pyridoxine 5'-phosphate  (cytosol)
   Genes: pdxK [b2418]

46. thiazole phosphate synthesis
   ATP + dehydroglycine + 1-deoxy-D-xylulose 5-phosphate + H+ + IscS with bound sulfur + NADPH -> 4-Methyl-5-(2-phosphoethyl)-thiazole + AMP + CO2 + 2 H2O + IscS sulfur acceptor protein + NADP+ + Diphosphate  (cytosol)
   Genes: iscS [b2530] and thiF [b3992] and thiH [b3990] and thiI [b0423] and thiS [b4407]

47. thiamine-phosphate diphosphorylase, EC 2.5.1.3
   2-Methyl-4-amino-5-hydroxymethylpyrimidine diphosphate + 4-Methyl-5-(2-phosphoethyl)-thiazole + H+ -> Diphosphate + Thiamin monophosphate  (cytosol)
   Genes: thiE [b3993]

48. thiamine-phosphate kinase, EC 2.7.4.16
   ATP + Thiamin monophosphate -> ADP + Thiamine diphosphate  (cytosol)
   Genes: thiL [b0417]

49. thiamin pyrophosphatase, EC 3.6.1, 3.6.1.-, 3.6.1.15
   H2O + Thiamine diphosphate -> H+ + Phosphate + Thiamin monophosphate  (cytosol)
   Genes: nudJ [b1134]

50. ThDP adenylyl transferase, EC 2.7.7
   ADP + H+ + Thiamine diphosphate -> adenosine thiamine triphosphate + Phosphate  (cytosol)

51. ISC Cysteine desulfuration
   L-Cysteine + IscS sulfur acceptor protein -> L-Alanine + IscS with bound sulfur  (cytosol)
   Genes: iscS [b2530]

52. 8-amino-7-oxononanoate synthase, EC 2.3.1.47
   L-Alanine + Pimeloyl-[acyl-carrier protein] -> 8-Amino-7-oxononanoate + acyl carrier protein + CO2  (cytosol)
   Genes: bioF [b0776]

53. adenosylmethionine-8-amino-7-oxononanoate transaminase, EC 2.6.1.62
   8-Amino-7-oxononanoate + S-Adenosyl-L-methionine <-> S-Adenosyl-4-methylthio-2-oxobutanoate + 7,8-Diaminononanoate  (cytosol)
   Genes: bioA [b0774]

54. dethiobiotin synthase, EC 6.3.3.3
   ATP + CO2 + 7,8-Diaminononanoate -> ADP + Dethiobiotin + 3 H+ + Phosphate  (cytosol)
   Genes: bioD [b0778]

55. Biotin synthase
   [2Fe-2S] iron-sulfur cluster + S-Adenosyl-L-methionine + Dethiobiotin -> [2Fe-1S] desulfurated iron-sulfur cluster + Biotin + 5'-Deoxyadenosine + H+ + L-Methionine  (cytosol)
   Genes: bioB [b0775]

56. ISC [2Fe-2S] regeneration
   [2Fe-1S] desulfurated iron-sulfur cluster + IscS with bound sulfur + IscU scaffold protein -> 4 H+ + IscS sulfur acceptor protein + IscU with bound [2Fe-2S] cluster  (cytosol)
   Genes: iscS [b2530] and iscU [b2529]

57. ISC [2Fe-2S] Synthesis II
   FADH2 + 2 Fe2+ + 2 IscS with bound sulfur + IscU with bound [2Fe-2S] cluster -> FAD + 6 H+ + 2 IscS sulfur acceptor protein + IscU with two bound [2Fe-2S] clusters  (cytosol)
   Genes: cyaY [b3807] and iscS [b2530] and iscU [b2529]

58. ISC [4Fe-4S] Reduction
   FADH2 + 2 H+ + IscU with two bound [2Fe-2S] clusters -> FAD + IscU with bound [4Fe-4S] cluster  (cytosol)
   Genes: iscU [b2529]

59. ISC [4Fe-4S] Transfer
   4 H+ + IscU with bound [4Fe-4S] cluster -> [4Fe-4S] iron-sulfur cluster + IscU scaffold protein  (cytosol)
   Genes: iscA [b2528] and iscU [b2529]

60. iron-sulfur cluster damage (peroxide, spontaneous)
   2 [4Fe-4S] iron-sulfur cluster + 2 H+ + Hydrogen peroxide -> 2 [3Fe-4S] damaged iron-sulfur cluster + 2 Fe3+ + 2 H2O  (cytosol)
   Genes: none (spontaneous)

61. iron-sulfur cluster repair
   [3Fe-4S] damaged iron-sulfur cluster + Fe2+ -> [4Fe-4S] iron-sulfur cluster  (cytosol)
   Genes: ytfE [b4209]

62. iron-sulfur cluster damage (nitrous oxide, spontaneous)
   2 [4Fe-4S] iron-sulfur cluster + 2 H+ + 2 Nitric oxide -> 2 [3Fe-4S] damaged iron-sulfur cluster + 2 Fe3+ + H2O + Nitrous oxide  (cytosol)
   Genes: none (spontaneous)

63. Fe(III) reduction
   FADH2 + 2 Fe3+ -> FAD + 2 Fe2+ + 2 H+  (cytosol)
   Genes: fre [b3844]

64. Ferrochelatase, EC 4.99.1.1
   Fe2+ + Protoporphyrin -> 2 H+ + Protoheme  (cytosol)
   Genes: hemH [b0475]

65. ISC [2Fe-2S] Synthesis
   FADH2 + 2 Fe2+ + 2 IscS with bound sulfur + IscU scaffold protein -> FAD + 6 H+ + 2 IscS sulfur acceptor protein + IscU with bound [2Fe-2S] cluster  (cytosol)
   Genes: cyaY [b3807] and iscS [b2530] and iscU [b2529]

66. ISC [2Fe-2S] Transfer
   4 H+ + IscU with bound [2Fe-2S] cluster -> [2Fe-2S] iron-sulfur cluster + IscU scaffold protein  (cytosol)
   Genes: iscA [b2528] and iscU [b2529]

67. SUF [2Fe-2S] Synthesis
   ATP + FADH2 + 2 Fe2+ + H2O + SufBCD scaffold complex + 2 SufSE with bound sulfur -> ADP + FAD + 7 H+ + Phosphate + SufBCD with bound [2Fe-2S] cluster + 2 SufSE sulfur acceptor complex  (cytosol)
   Genes: cyaY [b3807] and sufB [b1683] and sufC [b1682] and sufD [b1681] and sufE [b1679] and sufS [b1680]

68. SUF [2Fe-2S] Synthesis II
   ATP + FADH2 + 2 Fe2+ + H2O + SufBCD with bound [2Fe-2S] cluster + 2 SufSE with bound sulfur -> ADP + FAD + 7 H+ + Phosphate + SufBCD with two bound [2Fe-2S] clusters + 2 SufSE sulfur acceptor complex  (cytosol)
   Genes: cyaY [b3807] and sufB [b1683] and sufC [b1682] and sufD [b1681] and sufE [b1679] and sufS [b1680]

69. SUF [4Fe-4S] Reduction
   FADH2 + 2 H+ + SufBCD with two bound [2Fe-2S] clusters -> FAD + SufBCD with bound [4Fe-4S] cluster  (cytosol)
   Genes: sufB [b1683] and sufC [b1682] and sufD [b1681]

70. SUF [4Fe-4S] Transfer
   4 H+ + SufBCD with bound [4Fe-4S] cluster -> [4Fe-4S] iron-sulfur cluster + SufBCD scaffold complex  (cytosol)
   Genes: sufA [b1684] and sufB [b1683] and sufC [b1682] and sufD [b1681]

71. Lipoate synthase
   [4Fe-4S] iron-sulfur cluster + 2 S-Adenosyl-L-methionine + H+ + NAD+ + octanoate (protein bound) -> [2Fe-2S] iron-sulfur cluster + 2 5'-Deoxyadenosine + 2 Fe2+ + lipoate (protein bound) + 2 L-Methionine + NADH  (cytosol)
   Genes: lipA [b0628]

72. 5'-deoxyadenosine nuclosidase
   5'-Deoxyadenosine + H2O -> 5'-deoxyribose + Adenine  (cytosol)
   Genes: mtn [b0159]

73. sirohydrochlorin ferrochelatase, EC 4.99.1.4
   Fe2+ + sirohydrochlorin -> 3 H+ + Siroheme  (cytosol)
   Genes: cysG [b3368]

74. SUF [2Fe-2S] regeneration
   [2Fe-1S] desulfurated iron-sulfur cluster + ATP + H2O + SufBCD scaffold complex + SufSE with bound sulfur -> ADP + 5 H+ + Phosphate + SufBCD with bound [2Fe-2S] cluster + SufSE sulfur acceptor complex  (cytosol)
   Genes: sufB [b1683] and sufC [b1682] and sufD [b1681] and sufE [b1679] and sufS [b1680]

75. SUF [2Fe-2S] Transfer
   4 H+ + SufBCD with bound [2Fe-2S] cluster -> [2Fe-2S] iron-sulfur cluster + SufBCD scaffold complex  (cytosol)
   Genes: sufA [b1684] and sufB [b1683] and sufC [b1682] and sufD [b1681]

76. SUF Cysteine desulfuration
   L-Cysteine + SufSE sulfur acceptor complex -> L-Alanine + SufSE with bound sulfur  (cytosol)
   Genes: sufE [b1679] and sufS [b1680]

77. MoaD sulfuration (nadh, assumed)
   IscS with bound sulfur + MoaD Protein with bound AMP + NADH -> AMP + IscS sulfur acceptor protein + MoaD Protein with thiocarboxylate + NAD+  (cytosol)
   Genes: iscS [b2530] and moaD [b0784]

78. molybdopterin synthase
   cyclic pyranopterin monophosphate + Cu2+ + 2 MoaD Protein with thiocarboxylate -> 5 H+ + 2 MoaD Protein with carboxylate + molybdopterin  (cytosol)
   Genes: moaD [b0784] and moaE [b0785]

79. molybdopterin synthase sulfurylase
   ATP + H+ + MoaD Protein with carboxylate -> MoaD Protein with bound AMP + Diphosphate  (cytosol)
   Genes: moeB [b0826]

80. molybdopterin adenylyltransferase, EC 2.7.7.75
   ATP + H+ + molybdopterin -> adenylated molybdopterin + Diphosphate  (cytosol)
   Genes: mog [b0009]

81. bis-molybdenum cofactor synthase
   molybdenum cofactor + adenylated molybdopterin -> AMP + bis-molybdenum cofactor + Cu2+  (cytosol)
   Genes: moeA [b0827]

82. bis-molybdopterin guanine dinucleotide synthase (single GDP)
   bis-molybdenum cofactor + GTP + H+ -> bis-molybdopterin mono-guanine dinucleotide + Diphosphate  (cytosol)
   Genes: mobA [b3857] or (mobA [b3857] and mobB [b3856])

83. bis-molybdopterin guanine dinucleotide synthase
   bis-molybdopterin mono-guanine dinucleotide + GTP + H+ -> bis-molybdopterin guanine dinucleotide + Diphosphate  (cytosol)
   Genes: mobA [b3857] or (mobA [b3857] and mobB [b3856])

84. tungsten bispterin cofactor synthase
   adenylated molybdopterin + tungsten binding cofactor -> AMP + tungsten bispterin cofactor + Cu2+  (cytosol)
   Genes: moeA [b0827]

85. tungsten bispterin guanine dinucleotide synthase (single GDP)
   tungsten bispterin cofactor + GTP + H+ -> tungsten bispterin cofactor mono-guanine dinucleotide + Diphosphate  (cytosol)
   Genes: mobA [b3857] or (mobA [b3857] and mobB [b3856])

86. tungsten bispterin guanine dinucleotide synthase
   tungsten bispterin cofactor mono-guanine dinucleotide + GTP + H+ -> tungsten bispterin cofactor guanine dinucleotide + Diphosphate  (cytosol)
   Genes: mobA [b3857] or (mobA [b3857] and mobB [b3856])

87. molybdenum cofactor synthase
   2 H+ + Molybdate + adenylated molybdopterin -> AMP + Cu2+ + H2O + molybdenum cofactor  (cytosol)
   Genes: moeA [b0827]

88. molybdopterin cytidine dinucleotide synthase
   CTP + H+ + molybdenum cofactor -> molybdopterin cytosine dinucleotide + Diphosphate  (cytosol)
   Genes: mocA [b2877]

89. molybdopterin guanine dinucleotide synthase
   GTP + H+ + molybdenum cofactor -> molybdopterin guanine dinucleotide + Diphosphate  (cytosol)
   Genes: mobA [b3857] or (mobA [b3857] and mobB [b3856])

90. tungsten pterin cofactor synthase
   2 H+ + adenylated molybdopterin + tungstate -> AMP + Cu2+ + H2O + tungsten binding cofactor  (cytosol)
   Genes: moeA [b0827]

91. gamma-glutamylcysteine synthetase, EC 6.3.2.2
   ATP + L-Cysteine + L-Glutamate -> ADP + gamma-L-Glutamyl-L-cysteine + H+ + Phosphate  (cytosol)
   Genes: gshA [b2688]

92. glutathione synthetase, EC 6.3.2.3
   ATP + gamma-L-Glutamyl-L-cysteine + Glycine -> ADP + Reduced glutathione + H+ + Phosphate  (cytosol)
   Genes: gshB [b2947]

93. formaldehyde glutathione ligase (spontaneous), EC 4.4.1.22
   Formaldehyde + Reduced glutathione <-> hydroxymethylglutathione  (cytosol)
   Genes: none (spontaneous)

94. formaldehyde dehydrogenase, EC 1.1.1, 1.1.1.284
   hydroxymethylglutathione + NAD+ <-> S-Formylglutathione + H+ + NADH  (cytosol)
   Genes: frmA [b0356]

95. S-Formylglutathione hydralase, EC 3.1.2.12
   S-Formylglutathione + H2O -> Formate + Reduced glutathione + H+  (cytosol)
   Genes: yeiG [b2154] or frmB [b0355]

96. glutathione oxidoreductase, EC 1.8.1.7
   Oxidized glutathione + H+ + NADPH <-> 2 Reduced glutathione + NADP+  (cytosol)
   Genes: gor [b3500]

97. Glutamyl-tRNA synthetase, EC 6.1.1, 6.1.1.17, 6.1.1.24
   ATP + L-Glutamate + tRNA (Glu) -> AMP + L-Glutamyl-tRNA(Glu) + Diphosphate  (cytosol)
   Genes: gltX [b2400]

98. glutamyl-tRNA reductase, EC 1.2.1.70
   L-Glutamyl-tRNA(Glu) + H+ + NADPH -> L-Glutamate 1-semialdehyde + NADP+ + tRNA (Glu)  (cytosol)
   Genes: hemA [b1210]

99. glutamate-1-semialdehyde aminotransferase, EC 5.4.3.8
   L-Glutamate 1-semialdehyde <-> 5-Amino-4-oxopentanoate  (cytosol)
   Genes: hemL [b0154]

100. porphobilinogen synthase, EC 4.2.1.24
   2 5-Amino-4-oxopentanoate -> H+ + 2 H2O + Porphobilinogen  (cytosol)
   Genes: hemB [b0369]

101. hydroxymethylbilane synthase, EC 2.5.1.61, 4.3.1.8
   H2O + 4 Porphobilinogen -> Hydroxymethylbilane + 4 Ammonium  (cytosol)
   Genes: hemC [b3805]

102. uroporphyrinogen-III synthase, EC 4.2.1.75
   Hydroxymethylbilane -> H2O + Uroporphyrinogen III  (cytosol)
   Genes: hemD [b3804]

103. uroporphyrinogen methyltransferase, EC 2.1.1.107
   2 S-Adenosyl-L-methionine + Uroporphyrinogen III -> 2 S-Adenosyl-L-homocysteine + dihydrosirohydrochlorin + H+  (cytosol)
   Genes: hemX [b3803] or cysG [b3368]

104. sirohydrochlorin dehydrogenase (NAD), EC 1.3.1.76
   dihydrosirohydrochlorin + NAD+ -> H+ + NADH + sirohydrochlorin  (cytosol)
   Genes: cysG [b3368]